Pathway: Biotin metabolism - Methylomonas sp. LL1
KEGG pathway mell00780
Organism: Methylomonas sp. LL1 (Prokaryotes > Bacteria > other Gammaproteobacteria > Methylomonas)
The steps and any description are KEGG's general ones. This genome's genes are matched to them by orthology.
Class: Metabolism > Metabolism of cofactors and vitamins

Biotin biosynthesis, pimeloyl-ACP/CoA => biotin (module M00123, complete in this genome)
Step 1: Pimeloyl-[acyl-carrier protein] => 8-Amino-7-oxononanoate. Pimeloyl-[acyl-carrier protein] + L-Alanine <=> 8-Amino-7-oxononanoate + Acyl-carrier protein + CO2 (R10124, EC 2.3.1.47). Catalysed by 8-amino-7-oxononanoate synthase: bioF (IVG45_10595).
Step 2: New starting compound: Pimeloyl-CoA => 8-Amino-7-oxononanoate. Pimeloyl-CoA + L-Alanine <=> 8-Amino-7-oxononanoate + CoA + CO2 (R03210, EC 2.3.1.47). Catalysed by 8-amino-7-oxononanoate synthase: bioF.
Step 3: 8-Amino-7-oxononanoate => 7,8-Diaminononanoate. S-Adenosyl-L-methionine + 8-Amino-7-oxononanoate <=> S-Adenosyl-4-methylthio-2-oxobutanoate + 7,8-Diaminononanoate (R03231, EC 2.6.1.62). Catalysed by adenosylmethionine---8-amino-7-oxononanoate aminotransferase: IVG45_20285.
Step 4: 7,8-Diaminononanoate => Dethiobiotin. ATP + 7,8-Diaminononanoate + CO2 <=> ADP + Orthophosphate + Dethiobiotin (R03182, EC 6.3.3.3). Catalysed by dethiobiotin synthetase: bioD (IVG45_10580).
Step 5: Dethiobiotin => Biotin. Dethiobiotin + Sulfur donor + 2 S-Adenosyl-L-methionine + 2 e- + 2 H+ <=> Biotin + 2 L-Methionine + 2 5'-Deoxyadenosine (R01078, EC 2.8.1.6). Catalysed by biotin synthase: bioB (IVG45_10600).

Pimeloyl-ACP biosynthesis, BioC-BioH pathway, malonyl-ACP => pimeloyl-ACP (module M00572, partly present)
Step 1: Malonyl-[acyl-carrier protein] => Malonyl-[acp] methyl ester. S-Adenosyl-L-methionine + Malonyl-[acyl-carrier protein] <=> S-Adenosyl-L-homocysteine + Malonyl-[acp] methyl ester (R09543, EC 2.1.1.197). Catalysed by malonyl-CoA O-methyltransferase: bioC (IVG45_10585).
Step 2: Malonyl-[acp] methyl ester => 3-Ketoglutaryl-[acp] methyl ester. Malonyl-[acp] methyl ester + Malonyl-[acyl-carrier protein] <=> 3-Ketoglutaryl-[acp] methyl ester + CO2 + Acyl-carrier protein (R10115, EC 2.3.1.179, 2.3.1.41). Catalysed by 3-oxoacyl-[acyl-carrier-protein] synthase I: fabB (IVG45_08130), IVG45_15145, IVG45_19185; 3-oxoacyl-[acyl-carrier-protein] synthase II: IVG45_15160, fabF (IVG45_22050).
Step 3: 3-Ketoglutaryl-[acp] methyl ester => 3-Hydroxyglutaryl-[acp] methyl ester. 3-Ketoglutaryl-[acp] methyl ester + NADPH + H+ <=> 3-Hydroxyglutaryl-[acp] methyl ester + NADP+ (R10116, EC 1.1.1.100). Catalysed by 3-oxoacyl-[acyl-carrier protein] reductase: fabG (IVG45_12580), fabG (IVG45_15155).
Step 4: 3-Hydroxyglutaryl-[acp] methyl ester => Enoylglutaryl-[acp] methyl ester. 3-Hydroxyglutaryl-[acp] methyl ester <=> Enoylglutaryl-[acp] methyl ester + H2O (R10117, EC 4.2.1.59). Catalysed by 3-hydroxyacyl-[acyl-carrier-protein] dehydratase: fabZ (IVG45_04680).
Step 5: Enoylglutaryl-[acp] methyl ester => Glutaryl-[acp] methyl ester. Reaction R10118. No gene is listed for this step.
Step 6: Glutaryl-[acp] methyl ester => 3-Ketopimeloyl-[acp] methyl ester. Glutaryl-[acp] methyl ester + Malonyl-[acyl-carrier protein] <=> 3-Ketopimeloyl-[acp] methyl ester + CO2 + Acyl-carrier protein (R10119, EC 2.3.1.179, 2.3.1.41). Catalysed by 3-oxoacyl-[acyl-carrier-protein] synthase I: fabB, IVG45_15145, IVG45_19185; 3-oxoacyl-[acyl-carrier-protein] synthase II: IVG45_15160, fabF.
Step 7: 3-Ketopimeloyl-[acp] methyl ester => 3-Hydroxypimeloyl-[acp] methyl ester. 3-Ketopimeloyl-[acp] methyl ester + NADPH + H+ <=> 3-Hydroxypimeloyl-[acp] methyl ester + NADP+ (R10120, EC 1.1.1.100). Catalysed by 3-oxoacyl-[acyl-carrier protein] reductase: fabG.
Step 8: 3-Hydroxypimeloyl-[acp] methyl ester => Enoylpimeloyl-[acp] methyl ester. 3-Hydroxypimeloyl-[acp] methyl ester <=> Enoylpimeloyl-[acp] methyl ester + H2O (R10121, EC 4.2.1.59). Catalysed by 3-hydroxyacyl-[acyl-carrier-protein] dehydratase: fabZ.
Step 9: Enoylpimeloyl-[acp] methyl ester => Pimeloyl-[acyl-carrier protein] methyl ester. Reaction R10122. No gene is listed for this step.
Step 10: Pimeloyl-[acyl-carrier protein] methyl ester => Pimeloyl-[acyl-carrier protein]. Pimeloyl-[acyl-carrier protein] methyl ester + H2O <=> Pimeloyl-[acyl-carrier protein] + Methanol (R09725, EC 3.1.1.85). Catalysed by pimeloyl-[acyl-carrier protein] methyl ester esterase: bioH (IVG45_10590).

Further reactions
* 8-Amino-7-(carboxyamino)nonanoate => Dethiobiotin. 8-Amino-7-(carboxyamino)nonanoate + ATP <=> Dethiobiotin + ADP + Orthophosphate (R12934, EC 6.3.3.3). Catalysed by dethiobiotin synthetase: bioD.
* Biotin => Biotinyl-5'-AMP. ATP + Biotin <=> Diphosphate + Biotinyl-5'-AMP (R01074, EC 6.3.4.15). Catalysed by BirA family transcriptional regulator, biotin operon repressor / biotin---[acetyl-CoA-carboxylase] ligase: birA (IVG45_05575).
* Biotinyl-5'-AMP => Holo-[carboxylase]. Biotinyl-5'-AMP + Apo-[carboxylase] <=> AMP + Holo-[carboxylase] (R05145, EC 6.3.4.15). Catalysed by BirA family transcriptional regulator, biotin operon repressor / biotin---[acetyl-CoA-carboxylase] ligase: birA.

Modules complete in this genome
* Biotin biosynthesis, pimeloyl-ACP/CoA => biotin (M00123)
